# Glyoxylate and dicarboxylate metabolism - Stutzerimonas stutzeri DSM 10701
KEGG pathway psj00630
Organism: Stutzerimonas stutzeri DSM 10701 (Prokaryotes > Bacteria > other Gammaproteobacteria > Stutzerimonas)
Genes are placed on KEGG's reference pathway by orthology. The organism may not use every step.
Class: Metabolism > Carbohydrate metabolism

[Glyoxylate cycle (module M00012, partly present)]
1. Acetyl-CoA + Oxaloacetate <=> Citrate. Citrate + CoA <=> Acetyl-CoA + H2O + Oxaloacetate (R00351, EC 2.3.3.1, 2.3.3.5). Catalysed by citrate synthase: gltA (PSJM300_13445); 2-methylcitrate synthase: PSJM300_11015.
2. Citrate <=> cis-Aconitate. Citrate <=> cis-Aconitate + H2O (R01325, EC 4.2.1.3). Catalysed by aconitate hydratase 2 / 2-methylisocitrate dehydratase: PSJM300_10960; aconitate hydratase A / 2-methylisocitrate dehydratase: PSJM300_11965.
3. cis-Aconitate <=> Isocitrate. Isocitrate <=> cis-Aconitate + H2O (R01900, EC 4.2.1.3). Catalysed by aconitate hydratase 2 / 2-methylisocitrate dehydratase: PSJM300_10960; aconitate hydratase A / 2-methylisocitrate dehydratase: PSJM300_11965.
4. Isocitrate => Glyoxylate. Isocitrate <=> Succinate + Glyoxylate (R00479, EC 4.1.3.1). Catalysed by isocitrate/methylisocitrate lyase: PSJM300_11930.
5. Acetyl-CoA + Glyoxylate <=> (S)-Malate. (S)-Malate + CoA <=> Acetyl-CoA + H2O + Glyoxylate (R00472, EC 2.3.3.9). Catalysed by malate synthase: PSJM300_01945, PSJM300_17475.
6. (S)-Malate <=> Oxaloacetate. Reaction R00342. No gene is listed for this step.

[Further reactions]
Acetyl-CoA => Acetoacetyl-CoA. 2 Acetyl-CoA <=> CoA + Acetoacetyl-CoA (R00238, EC 2.3.1.9). Catalysed by acetyl-CoA C-acetyltransferase: PSJM300_09940, PSJM300_19085.
(R)-3-Hydroxybutanoyl-CoA => Crotonoyl-CoA. (R)-3-Hydroxybutanoyl-CoA <=> Crotonoyl-CoA + H2O (R03027, EC 4.2.1.55). Catalysed by 3-hydroxybutyryl-CoA dehydratase: PSJM300_05065.
2-Phosphoglycolate => Glycolate. 2-Phosphoglycolate + H2O <=> Glycolate + Orthophosphate (R01334, EC 3.1.3.18). Catalysed by phosphoglycolate phosphatase: PSJM300_00375, PSJM300_03360, PSJM300_12705.
Glycolate + Oxygen <=> Glyoxylate + Hydrogen peroxide (R00475, EC 1.1.3.15). Catalysed by glycolate dehydrogenase FAD-linked subunit: PSJM300_17495; glycolate dehydrogenase FAD-binding subunit: glcE (PSJM300_17490); glycolate dehydrogenase iron-sulfur subunit: glcF (PSJM300_17485).
Hydrogen peroxide => Oxygen. 2 Hydrogen peroxide <=> Oxygen + 2 H2O (R00009, EC 1.11.1.6). Catalysed by catalase: PSJM300_16790, katE (PSJM300_18570), PSJM300_19100.
Glyoxylate + L-Glutamate => 2-Oxoglutarate + Glycine. Glycine + 2-Oxoglutarate <=> Glyoxylate + L-Glutamate (R00372, EC 2.6.1.-). Catalysed by 2-aminoadipate transaminase: PSJM300_11380.
Glyoxylate => Glycine. L-Alanine + Glyoxylate <=> Pyruvate + Glycine (R00369, EC 2.6.1.-). Catalysed by 2-aminoadipate transaminase: PSJM300_11380.
Glycine => L-Serine. 5,10-Methylenetetrahydrofolate + Glycine + H2O <=> Tetrahydrofolate + L-Serine (R00945, EC 2.1.2.1). Catalysed by glycine hydroxymethyltransferase: glyA (PSJM300_12225), glyA (PSJM300_16610).
Hydroxypyruvate => D-Glycerate. D-Glycerate + NAD+ <=> Hydroxypyruvate + NADH + H+ (R01388, EC 1.1.1.29). Catalysed by glycerate dehydrogenase: PSJM300_15095.
Glycine => Ammonia. Glycine + Tetrahydrofolate + NAD+ <=> 5,10-Methylenetetrahydrofolate + Ammonia + CO2 + NADH + H+ (R01221, EC 1.4.1.27). Catalysed by glycine cleavage system P protein (glycine dehydrogenase): PSJM300_18080; dihydrolipoyl dehydrogenase: PSJM300_13480; glycine cleavage system T protein (aminomethyltransferase): gcvT (PSJM300_18090); glycine cleavage system H protein: PSJM300_18085.
Glyoxylate => 2-Hydroxy-3-oxopropanoate. 2 Glyoxylate <=> 2-Hydroxy-3-oxopropanoate + CO2 (R00013, EC 4.1.1.47). Catalysed by tartronate-semialdehyde synthase: PSJM300_14425.
Formate <=> CO2. Formate + NAD+ <=> H+ + CO2 + NADH (R00519, EC 1.17.1.9). Catalysed by formate dehydrogenase major subunit: PSJM300_01160, PSJM300_01165, PSJM300_09535, PSJM300_09540; formate dehydrogenase iron-sulfur subunit: PSJM300_01155, PSJM300_09545; formate dehydrogenase subunit gamma: PSJM300_01150, PSJM300_09550.
Glycolate => Glyoxylate. Glycolate + Acceptor <=> Glyoxylate + Reduced acceptor (R00476, EC 1.1.99.14). Catalysed by glycolate dehydrogenase FAD-linked subunit: PSJM300_17495; glycolate dehydrogenase FAD-binding subunit: glcE; glycolate dehydrogenase iron-sulfur subunit: glcF.
Glycolate <=> Glyoxylate. Glycolate + NAD+ <=> Glyoxylate + NADH + H+ (R00717, EC 1.1.1.29). Catalysed by glycerate dehydrogenase: PSJM300_15095.
L-Glutamate => L-Glutamine. ATP + L-Glutamate + Ammonia <=> ADP + Orthophosphate + L-Glutamine (R00253, EC 6.3.1.2). Catalysed by glutamine synthetase: PSJM300_17780, PSJM300_18625, PSJM300_18635.
Hydroxypyruvate <=> 2-Hydroxy-3-oxopropanoate (R01394, EC 5.3.1.22). Catalysed by hydroxypyruvate isomerase: PSJM300_05015, PSJM300_14435.
D-Glycerate <=> 2-Hydroxy-3-oxopropanoate. D-Glycerate + NAD+ <=> 2-Hydroxy-3-oxopropanoate + NADH + H+ (R01745, EC 1.1.1.60). Catalysed by 2-hydroxy-3-oxopropionate reductase: PSJM300_14440.
D-Glycerate <=> 2-Hydroxy-3-oxopropanoate. D-Glycerate + NADP+ <=> 2-Hydroxy-3-oxopropanoate + NADPH + H+ (R01747, EC 1.1.1.60). Catalysed by 2-hydroxy-3-oxopropionate reductase: PSJM300_14440.
D-Glycerate => 2-Phospho-D-glycerate. D-Glycerate + ATP <=> 2-Phospho-D-glycerate + ADP (R08572, EC 2.7.1.165). Catalysed by glycerate 2-kinase: PSJM300_07690; glycerate 2-kinase: PSJM300_14445.
Acetate => Acetyl-CoA. ATP + Acetate + CoA <=> AMP + Diphosphate + Acetyl-CoA (R00235, EC 6.2.1.1). Catalysed by acetyl-CoA synthetase: PSJM300_06680.
(R,R)-Tartaric acid <=> Oxaloacetate. (R,R)-Tartaric acid <=> Oxaloacetate + H2O (R00339, EC 4.2.1.32). Catalysed by L(+)-tartrate dehydratase alpha subunit: PSJM300_07660; L(+)-tartrate dehydratase beta subunit: PSJM300_07665.
4-Hydroxy-2-oxoglutarate <=> Pyruvate + Glyoxylate (R00470, EC 4.1.3.42). Catalysed by 2-dehydro-3-deoxyphosphogluconate aldolase / (4S)-4-hydroxy-2-oxoglutarate aldolase: PSJM300_12090.
N-Formylderivatives => Formate. 10-Formyltetrahydrofolate + H2O <=> Formate + Tetrahydrofolate (R00944, EC 3.5.1.10). Catalysed by formyltetrahydrofolate deformylase: purU (PSJM300_04435).

[Compounds on the reference map, across all species]
Oxygen; CO2; Ammonia; Pyruvate; Acetyl-CoA; L-Glutamate; 2-Oxoglutarate; Hydrogen peroxide; Oxaloacetate; Glycine; Succinate; Glyoxylate; Formate; L-Glutamine; L-Serine; Succinyl-CoA; Propanoyl-CoA; Butanoyl-CoA; (S)-Malate; Citrate; Glycolate; Hydroxypyruvate; 3-Phospho-D-glycerate; Oxalate; D-Glycerate; Glycolaldehyde; Isocitrate; Oxalyl-CoA; Acetoacetyl-CoA; cis-Aconitate; meso-Tartaric acid; (S)-Methylmalonyl-CoA; Formyl-CoA; Crotonoyl-CoA; Pentanoyl-CoA; (R,R)-Tartaric acid; Dihydroxyfumarate; 2-Phosphoglycolate; 4-Hydroxy-2-oxoglutarate; 2-Hydroxy-3-oxopropanoate; D-Ribulose 1,5-bisphosphate; (R)-Methylmalonyl-CoA; Ethylene glycol; 3-Ethylmalate; 3-Oxalomalate; 3-Propylmalate; Formyl phosphate; 2-Hydroxy-3-oxoadipate; 2-Hydroxy-3-oxosuccinate; trans-2,3-Epoxysuccinate; (R)-3-Hydroxybutanoyl-CoA; L-Malyl-CoA; L-erythro-3-Methylmalyl-CoA; 2-Methylfumaryl-CoA; N-Formylderivatives; (2S)-Ethylmalonyl-CoA; (2S)-Methylsuccinyl-CoA; (2R)-Ethylmalonyl-CoA

[Modules complete in this genome]
Glycine cleavage system (M00621)
